One subsystem of 901.0 (lanl/friendlyNets), a genome-scale metabolic model of Desulfovibrio piger: 15 reactions and 8 genes.
The model file names no subsystems; reactions are grouped by the subsystem or pathway that their identifiers have in BiGG, VMH, KEGG or MetaCyc, so a group may be only a fragment of its pathway.

1. L-Tyrosine:2-oxoglutarate aminotransferase, EC 2.6.1.1, 2.6.1.5, 2.6.1.57
   2-Oxoglutarate + L-Tyrosine <=> L-Glutamate + p-hydroxyphenylpyruvate  (cytosol)
   Genes: SFV73540.1 or SFV73540.1 or SFV73155.1 or SFV73540.1 or SFV73659.1

2. futalosine ribohydrolase, EC 3.2.2.26
   Futalosine + H2O <=> Dehypoxanthine futalosine + HYXN  (cytosol)
   Genes: SFV73380.1

3. dehypoxanthine futalosine:S-adenosyl-L-methionine oxidoreductase (cyclizing), EC 1.21.98.1, 1.21.99.2
   S-Adenosyl-L-methionine + Dehypoxanthine futalosine <=> Cyclic de-hypoxanthine futalosine + L-Methionine + H+ + 5'-Deoxyadenosine  (cytosol)
   Genes: SFV74396.1

4. S-adenosyl-L-methionine:3-[(1-carboxyvinyl)-oxy]benzoate adenosyltransferase (bicarbonate-hydrolysing, 6-amino-6-deoxyfutalosine-forming), EC 2.5.1.120
   H2O + S-Adenosyl-L-methionine + 3-[(1-Carboxyethenyl)oxy]benzoic acid <=> 3-{3-[(2R,3S,4R,5R)-5-(6-amino-9H-purin-9-yl)-3,4-dihydroxytetrahydrofuran-2-yl]propanoyl}benzoate + L-Methionine + H+ + H2CO3  (cytosol)
   Genes: SFV74397.1

5. chorismate hydro-lyase (3-[(1-carboxyvinyl)oxy]benzoate-forming), EC 4.2.1.151
   Chorismate <=> 3-[(1-Carboxyethenyl)oxy]benzoic acid + H2O  (cytosol)
   Genes: SFV74393.1

6. chorismate pyruvate-lyase (4-hydroxybenzoate-forming), EC 4.1.3.40
   Chorismate => 4-Hydroxybenzoate + Pyruvate  (cytosol)

7. all-trans-octaprenyl-diphosphate:4-hydroxybenzoate 3-octaprenyltransferase, EC 2.5.1.-, 2.5.1.39
   4-Hydroxybenzoate + Farnesylfarnesylgeraniol => 3-Octaprenyl-4-hydroxybenzoate + PPi + H+  (cytosol)

8. Chorismate hydroxymutase, EC 5.4.4.2, 5.4.99.6
   Chorismate => Isochorismate  (cytosol)

9. 2-succinyl-5-enolpyruvyl-6-hydroxy-3-cyclohexene-1-carboxylate synthase, EC 2.2.1.9
   Isochorismate + 2-Oxoglutarate + H+ => CO2 + 2-Succinyl-5-enolpyruvyl-6-hydroxy-3-cyclohexene-1-carboxylate  (cytosol)

10. 2-succinyl-6-hydroxy-2,4-cyclohexadiene-1-carboxylate synthase, EC 4.2.99.20
   2-Succinyl-5-enolpyruvyl-6-hydroxy-3-cyclohexene-1-carboxylate => SHCHC + Pyruvate  (cytosol)

11. (1R,6R)-6-hydroxy-2-succinylcyclohexa-2,4-diene-1-carboxylate hydrolyase (2-succinylbenzoate-forming), EC 4.2.1.113
   SHCHC => H2O + Succinylbenzoate  (cytosol)

12. O-Succinylbenzoate:CoA ligase (AMP-forming), EC 6.2.1.26
   Succinylbenzoate + ATP + CoA => PPi + AMP + H+ + Succinylbenzoyl-CoA  (cytosol)

13. rxn03396, EC 1.14.13.-
   2-Octaprenyl-6-methoxyphenol + NADPH + O2 => H2O + NADP + H+ + 2-Octaprenyl-6-methoxy-1,4-benzoquinone  (cytosol)

14. rxn03397_c0, EC 2.1.1.201
   2-Octaprenyl-6-methoxy-1,4-benzoquinone + S-Adenosyl-L-methionine => 2-Octaprenyl-3-methyl-6-methoxy-1,4-benzoquinone + S-Adenosyl-homocysteine + H+  (cytosol)
   Genes: SFV73377.1

15. 2-Octaprenyl-3-methyl-6-methoxy-1,4-benzoquinone ,NADPH2:oxygen oxidoreductase, EC 1.14.13.-
   NADPH + O2 + H+ + 2-Octaprenyl-3-methyl-6-methoxy-1,4-benzoquinone => 2-Octaprenyl-3-methyl-5-hydroxy-6-methoxy-1,4-benzoquinone + H2O + NADP  (cytosol)

Genes: SFV73377.1, SFV73540.1, SFV73155.1, SFV73659.1, SFV73380.1, SFV74393.1, SFV74396.1, SFV74397.1

Subsystem: Ubiquinone and other terpenoid-quinone biosynthesis